Reactions with no subsystem in an organism or community that the file does not name (part 1 of 2)
Subsystem of gapfilled_cpd15432_c0 (C-CoMP-STC/GEM-mit1002), a genome-scale metabolic model of an organism or community that the file does not name. It holds 332 reactions and 235 genes.

1. FACOAL160(ISO), EC 6.2.1.3
   ATP + CoA + fa6 => PPi + AMP + fa6coa  (cytosol)
   Genes: 2502 or 3251 or 2279 or 2454 or 744 or 2455 or 781

2. isohexadecanoyl-glycerol-3-phosphate O-acyltransferase, EC 2.3.1.15
   Glycerol-3-phosphate + fa6coa => CoA + 1-isohexadecanoyl-sn-glycerol 3-phosphate  (cytosol)
   Genes: 3918

3. [Acyl-carrier-protein] acetyltransferase
   CoA + Myristoyl-ACP <=> Myristoyl-CoA + ACP  (cytosol)
   Genes: 1663

4. myristoyl-CoA hydrolase, EC 3.1.2.2
   H2O + Myristoyl-CoA => CoA + H+ + Myristic acid  (cytosol)
   Genes: 1938

5. Lysophospholipase L2 (2-acylglycerophosphoethanolamine, n-C14:0), EC 3.1.1.5
   H2O + 2-Acyl-sn-glycero-3-phosphoethanolamine tetradecanoyl <=> H+ + Glycerophosphoethanolamine + Myristic acid  (cytosol)
   Genes: 465 or 1262 or 2939

6. Lysophospholipase L1 (2-acylglycerophosphoethanolamine, n-C16:1) (periplasm), EC 3.1.1.5
   H2O + 1-Acyl-sn-glycero-3-phosphoethanolamine hexadec-9-enoyl <=> H+ + Glycerophosphoethanolamine + hexadecenoate  (cytosol)
   Genes: 465 or 1262 or 2939

7. Lysophospholipase L2 (2-acylglycerophosphoethanolamine, n-C12:0), EC 3.1.1.5
   H2O + 2-Acyl-sn-glycero-3-phosphoethanolamine dodecanoyl <=> H+ + Glycerophosphoethanolamine + ddca  (cytosol)
   Genes: 465 or 1262 or 2939

8. Lysophospholipase L1 (2-acylglycerophosphoethanolamine, n-C18:1) (periplasm), EC 3.1.1.5
   H2O + L-2-Lysophosphatidylethanolamine <=> H+ + Glycerophosphoethanolamine + octadecenoate  (cytosol)
   Genes: 465 or 1262 or 2939

9. Lysophospholipase L2 (2-acylglycerophosphoethanolamine, n-C16:0), EC 3.1.1.5
   H2O + 2-Acyl-sn-glycero-3-phosphoethanolamine (n-C16:0) <=> H+ + Palmitate + Glycerophosphoethanolamine  (cytosol)
   Genes: 465 or 1262 or 2939

10. Lysophospholipase L1 (2-acylglycerophosphotidate, n-C16:0) (periplasm), EC 3.1.1.5
   H2O + 1-hexadecanoyl-sn-glycerol 3-phosphate <=> 2 H+ + Glycerol-3-phosphate + Palmitate  (cytosol)
   Genes: 465 or 1262 or 2939

11. isopentadecanoyl-CDPdiacylglycerol:sn-glycerol-3-phosphate 3-phosphatidyltransferase, EC 2.7.8.5
   Glycerol-3-phosphate + CDP-1,2-diisopentadecanoylglycerol <=> CMP + Diisopentadecanoylphosphatidylglycerophosphate  (cytosol)
   Genes: 2069

12. isopentadecanoyl-Phosphatidylglycerophosphate phosphohydrolase, EC 3.1.3.27
   H2O + Diisopentadecanoylphosphatidylglycerophosphate => Phosphate + H+ + Diisopentadecanoylphosphatidylglycerol  (cytosol)
   Genes: 2604

13. anteisopentadecanoyl-glycerol-3-phosphate O-acyltransferase, EC 2.3.1.15
   Glycerol-3-phosphate + fa4coa => CoA + 1-anteisopentadecanoyl-sn-glycerol 3-phosphate  (cytosol)
   Genes: 3918

14. isoheptadecanoyl-glycerol-3-phosphate O-acyltransferase, EC 2.3.1.15
   Glycerol-3-phosphate + fa11coa => CoA + 1-isoheptadecanoyl-sn-glycerol 3-phosphate  (cytosol)
   Genes: 3918

15. Lysophospholipase L2 (2-acylglycerophosphotidate, n-C12:0), EC 3.1.1.5
   H2O + 2-dodecanoyl-sn-glycerol 3-phosphate <=> 2 H+ + Glycerol-3-phosphate + ddca  (cytosol)
   Genes: 465 or 1262 or 2939

16. Lysophospholipase L1 (2-acylglycerophosphotidate, n-C12:0) (periplasm), EC 3.1.1.5
   H2O + 1-dodecanoyl-sn-glycerol 3-phosphate <=> H+ + Glycerol-3-phosphate + ddca  (cytosol)
   Genes: 465 or 1262 or 2939

17. Lysophospholipase L2 (2-acylglycerophosphotidate, n-C18:1), EC 3.1.1.5
   H2O + 2-octadec-11-enoyl-sn-glycerol 3-phosphate <=> 2 H+ + Glycerol-3-phosphate + octadecenoate  (cytosol)
   Genes: 465 or 1262 or 2939

18. Lysophospholipase L1 (2-acylglycerophosphotidate, n-C18:1) (periplasm), EC 3.1.1.5
   H2O + 1-octadec-11-enoyl-sn-glycerol 3-phosphate <=> 2 H+ + Glycerol-3-phosphate + octadecenoate  (cytosol)
   Genes: 465 or 1262 or 2939

19. anteisopentadecanoyl-CDPdiacylglycerol:sn-glycerol-3-phosphate 3-phosphatidyltransferase, EC 2.7.8.5
   Glycerol-3-phosphate + CDP-1,2-dianteisopentadecanoylglycerol <=> CMP + Dianteisopentadecanoylphosphatidylglycerophosphate  (cytosol)
   Genes: 2069

20. anteisopentadecanoyl-Phosphatidylglycerophosphate phosphohydrolase, EC 3.1.3.27
   H2O + Dianteisopentadecanoylphosphatidylglycerophosphate => Phosphate + H+ + Dianteisopentadecanoylphosphatidylglycerol  (cytosol)
   Genes: 2604

21. glycerol-3-phosphate acyltransferase (C18:0), EC 2.3.1.15
   H+ + Glycerol-3-phosphate + Octadecanoyl-ACP => ACP + 1-octadecanoyl-sn-glycerol 3-phosphate  (cytosol)
   Genes: 3918

22. stearyl-ACP:[acyl-carrier-protein] transferase, EC 2.3.1.3
   CoA + H+ + Octodecanoyl-ACP <=> strcoa + ACP  (cytosol)
   Genes: 1663

23. acyl-[acyl-carrier-protein] synthetase  (n-C16:1), EC 6.2.1.20
   ATP + ACP + hexadecenoate => PPi + AMP + 2 H+ + Hexadecenoyl-ACP  (cytosol)
   Genes: 1665

24. glycerol-3-phosphate acyltransferase (C16:1), EC 2.3.1.15
   2 H+ + Glycerol-3-phosphate + Hexadecenoyl-ACP => ACP + 1-hexadec-9-enoyl-sn-glycerol 3-phosphate  (cytosol)
   Genes: 3918

25. laurate-[acyl-carrier-protein] ligase, EC 6.2.1.20
   ATP + ddca + ACP => PPi + AMP + H+ + Dodecanoyl-ACP  (cytosol)
   Genes: 1665

26. glycerol-3-phosphate acyltransferase (C12:0), EC 2.3.1.15
   Glycerol-3-phosphate + Dodecanoyl-ACP => ACP + 1-dodecanoyl-sn-glycerol 3-phosphate  (cytosol)
   Genes: 3918 or 1665

27. acyl-[acyl-carrier-protein] synthetase  (n-C14:1), EC 6.2.1.20
   ATP + ACP + tetradecenoate => PPi + AMP + 2 H+ + Tetradecenoyl-ACP  (cytosol)
   Genes: 1665

28. glycerol-3-phosphate acyltransferase (C14:1), EC 2.3.1.15
   2 H+ + Glycerol-3-phosphate + Tetradecenoyl-ACP => ACP + 1-tetradec-7-enoyl-sn-glycerol 3-phosphate  (cytosol)
   Genes: 1665 or 3918

29. GramNegativeBiomass
   0.031 DNA + 0.563 Protein + 0.21 mRNA + 0.00280458 CoA + 0.00280458 ACP + 0.00280458 NAD + 0.00280458 NADP + 0.00280458 K+ + 0.00280458 Mg + 0.00280458 fe3 + 0.00280458 Ca2+ + 0.00280458 Cl- + 0.00280458 Co2+ + 0.00280458 Cu2+ + 0.00280458 FAD + 0.00280458 Fe2+ + 0.00280458 Mn2+ + 0.00280458 Sulfate + 0.00280458 Zn2+ + 0.00280458 Pyridoxal phosphate + 0.00280458 Riboflavin + 0.00280458 S-Adenosyl-L-methionine + 0.00280458 10-Formyltetrahydrofolate + 0.00280458 Tetrahydrofolate + 0.00280458 5-Methyltetrahydrofolate + 0.00280458 GSH + 0.00280458 Heme + 0.00280458 Siroheme + 0.00280458 Spermidine + 0.00280458 Putrescine + 0.00280458 TPP + 0.00280458 Ubiquinone-8 + 0.00280458 2-Demethylmenaquinone 8 + 0.00280458 Menaquinone 8 + 0.00280458 Calomide + 0.00280458 BIOT + 0.00280458 UDP-N-acetylglucosamine + 0.00280458 FMN + 0.0311018 Stearoylcardiolipin (B. subtilis) + 0.0311018 Phosphatidylglycerol dioctadecanoyl + 0.0311018 phosphatidylethanolamine dioctadecanoyl + 0.0250024 core oligosaccharide lipid A + 0.0250024 Bactoprenyl diphosphate + 0.0250024 Peptidoglycan polymer (n subunits) + 40 ATP + 40 H2O => 0.00280458 apo-ACP + 39.9972 Phosphate + 0.00280458 Dimethylbenzimidazole + 0.00280458 Cobinamide + 0.0250024 Peptidoglycan polymer (n-1 subunits) + 40 ADP + 40 H+ + Biomass  (cytosol)

30. Peptidoglycan subunit synthesis
   Undecaprenyl-diphospho-N-acetylmuramoyl--N-acetylglucosamine-L-ala-D-glu-meso-2-6-diaminopimeloyl-D-ala-D-ala + Peptidoglycan polymer (n-1 subunits) <=> Bactoprenyl diphosphate + Peptidoglycan polymer (n subunits)  (cytosol)
   Genes: 392 or 438

31. Lysophospholipase L1 (2-acylglycerophosphotidate, n-C14:1) (periplasm), EC 3.1.1.5
   H2O + 1-tetradec-7-enoyl-sn-glycerol 3-phosphate => 2 H+ + Glycerol-3-phosphate + tetradecenoate  (cytosol)
   Genes: 465 or 1262 or 2939

32. Phosphatidylglycerol synthase (n-C16:0), EC 2.7.8.5
   Glycerol-3-phosphate + CDP-1,2-dihexadecanoylglycerol <=> CMP + Phosphatidylglycerophosphate dihexadecanoyl  (cytosol)
   Genes: 2069

33. phosphatidylglycerol phosphate phosphatase (n-C16:0), EC 3.1.3.27
   H2O + Phosphatidylglycerophosphate dihexadecanoyl => Phosphate + H+ + Phosphatidylglycerol dihexadecanoyl  (cytosol)
   Genes: 2604

34. apolipoprotein N-acyltransferase (phosphatidylglycerol, periplasm)
   applipoprotein + Phosphatidylglycerol dihexadecanoyl <=> H+ + Lipoprotein + 2-Acyl-sn-glycero-3-phosphoglycerol hexadecanoyl  (cytosol)
   Genes: 1423

35. apolipoprotein N-acyltransferase (phosphatidylethanolamine, periplasm)
   applipoprotein + phosphatidylethanolamine dihexadecanoyl <=> H+ + Lipoprotein + 2-Acyl-sn-glycero-3-phosphoethanolamine (n-C16:0)  (cytosol)
   Genes: 1423

36. Lysophospholipase L2 (2-acylglycerophosphoglycerol, n-C16:0), EC 3.1.1.5
   H2O + 2-Acyl-sn-glycero-3-phosphoglycerol hexadecanoyl <=> H+ + Palmitate + Glycerophosphoglycerol  (cytosol)
   Genes: 465 or 1262 or 2939

37. Lysophospholipase L2 (2-acylglycerophosphotidate, n-C16:0), EC 3.1.1.5
   H2O + 2-hexadecanoyl-sn-glycerol 3-phosphate <=> 2 H+ + Glycerol-3-phosphate + Palmitate  (cytosol)
   Genes: 465 or 1262 or 2939

38. Phosphatidylglycerol synthase (n-C18:1), EC 2.7.8.5
   Glycerol-3-phosphate + CDP-1,2-dioctadec-11-enoylglycerol <=> CMP + Phosphatidylglycerophosphate dioctadec-11-enoyl  (cytosol)
   Genes: 2069

39. phosphatidylglycerol phosphate phosphatase (n-C18:1), EC 3.1.3.27
   H2O + Phosphatidylglycerophosphate dioctadec-11-enoyl => Phosphate + H+ + Phosphatidylglycerol dioctadec-11-enoyl  (cytosol)
   Genes: 2604

40. Lysophospholipase L2 (2-acylglycerophosphotidate, n-C18:0), EC 3.1.1.5
   H2O + 2-octadecanoyl-sn-glycerol 3-phosphate <=> 2 H+ + Glycerol-3-phosphate + ocdca  (cytosol)
   Genes: 465 or 1262 or 2939

41. isopentadecanoyl-glycerol-3-phosphate O-acyltransferase, EC 2.3.1.15
   Glycerol-3-phosphate + fa3coa => CoA + 1-isopentadecanoyl-sn-glycerol 3-phosphate  (cytosol)
   Genes: 3918

42. Lysophospholipase L1 (2-acylglycerophosphotidate, n-C18:0) (periplasm), EC 3.1.1.5
   H2O + 1-octadecanoyl-sn-glycerol 3-phosphate <=> H+ + Glycerol-3-phosphate + ocdca  (cytosol)
   Genes: 465 or 1262 or 2939

43. isohexadecanoyl-CDPdiacylglycerol:sn-glycerol-3-phosphate 3-phosphatidyltransferase, EC 2.7.8.5
   Glycerol-3-phosphate + CDP-1,2-diisohexadecanoylglycerol <=> CMP + Diisohexadecanoylphosphatidylglycerophosphate  (cytosol)
   Genes: 2069

44. isohexadecanoyl-Phosphatidylglycerophosphate phosphohydrolase, EC 3.1.3.27
   H2O + Diisohexadecanoylphosphatidylglycerophosphate => Phosphate + H+ + Diisohexadecanoylphosphatidylglycerol  (cytosol)
   Genes: 2604

45. Lysophospholipase L2 (2-acylglycerophosphotidate, n-C16:1), EC 3.1.1.5
   H2O + 2-hexadec-9-enoyl-sn-glycerol 3-phosphate <=> 2 H+ + Glycerol-3-phosphate + hexadecenoate  (cytosol)
   Genes: 465 or 1262 or 2939

46. glycerol-3-phosphate dehydrogenase (menaquinone-8), EC 1.1.99.5
   Glycerol-3-phosphate + Menaquinone 8 => Glycerone-phosphate + Menaquinol 8  (cytosol)
   Genes: 193

47. Glycerone phosphate phosphohydrolase (alkaline optimum), EC 3.1.3.1, 3.1.3.2
   H2O + Glycerone-phosphate => Phosphate + Glycerone  (cytosol)
   Genes: 2338 or 2948 or 2731

48. fumarate reductase, EC 1.3.99.1
   Fumarate + Menaquinol 8 <=> Succinate + Menaquinone 8  (cytosol)
   Genes: 1866 and 1865

49. fumarate reductase, EC 1.3.99.1
   Fumarate + 2-Demethylmenaquinol 8 <=> Succinate + 2-Demethylmenaquinone 8  (cytosol)
   Genes: 1866 and 1865

50. quinone reductase, EC 1.6.5.2, 1.6.5.3
   NADH + H+ + 2-Demethylmenaquinone 8 => NAD + 2-Demethylmenaquinol 8  (cytosol)
   Genes: 3764

51. NADH dehydrogenase (menaquinone-8 & 0 protons), EC 1.6.5.3
   NADH + H+ + Menaquinone 8 => NAD + Menaquinol 8  (cytosol)
   Genes: 3764

52. dihydroorotic acid (menaquinone-8), EC 1.3.3.1
   S-Dihydroorotate + Menaquinone 8 => Orotate + Menaquinol 8  (cytosol)
   Genes: 1954

53. L-Lactate dehydrogenase (menaquinone), EC 1.1.2.3
   L-Lactate + Menaquinone 8 => Pyruvate + Menaquinol 8  (cytosol)
   Genes: 3189 or 3602 or 3221

54. UTP:pyruvate 2-O-phosphotransferase, EC 2.7.1.40
   Pyruvate + UTP => UDP + Phosphoenolpyruvate + H+  (cytosol)
   Genes: 2326

55. CTP:pyruvate 2-O-phosphotransferase, EC 2.7.1.40
   Pyruvate + CTP => Phosphoenolpyruvate + H+ + CDP  (cytosol)
   Genes: 2326

56. Phosphatidylglycerol synthase (n-C18:0), EC 2.7.8.5
   Glycerol-3-phosphate + CDP-1,2-dioctadecanoylglycerol <=> CMP + Phosphatidylglycerophosphate dioctadecanoyl  (cytosol)
   Genes: 2069

57. phosphatidylglycerol phosphate phosphatase (n-C18:0), EC 3.1.3.27
   H2O + Phosphatidylglycerophosphate dioctadecanoyl => Phosphate + H+ + Phosphatidylglycerol dioctadecanoyl  (cytosol)
   Genes: 2604

58. glycerol-3-phosphate acyltransferase (C14:0), EC 2.3.1.15
   Glycerol-3-phosphate + Myristoyl-ACP => ACP + 1-tetradecanoyl-sn-glycerol 3-phosphate  (cytosol)
   Genes: 3918

59. 1-tetradecanoyl-sn-glycerol 3-phosphate O-acyltransferase (n-C14:0), EC 2.3.1.51
   H+ + Myristoyl-ACP + 1-tetradecanoyl-sn-glycerol 3-phosphate => ACP + 1,2-ditetradecanoyl-sn-glycerol 3-phosphate  (cytosol)
   Genes: 3084

60. CDP-diacylglycerol synthetase (n-C14:0), EC 2.7.7.41
   CTP + 1,2-ditetradecanoyl-sn-glycerol 3-phosphate => PPi + H+ + CDP-1,2-ditetradecanoylglycerol  (cytosol)
   Genes: 983

61. Phosphatidylserine syntase (n-C14:0), EC 2.7.8.8
   L-Serine + CDP-1,2-ditetradecanoylglycerol => CMP + 2 H+ + phosphatidylserine ditetradecanoyl  (cytosol)
   Genes: 2578

62. Phosphatidylserine decarboxylase (n-C14:0), EC 4.1.1.65
   2 H+ + phosphatidylserine ditetradecanoyl => CO2 + phosphatidylethanolamine ditetradecanoyl  (cytosol)
   Genes: 480

63. Phosphatidylglycerol synthase (n-C14:0), EC 2.7.8.5
   Glycerol-3-phosphate + CDP-1,2-ditetradecanoylglycerol <=> CMP + Phosphatidylglycerophosphate ditetradecanoyl  (cytosol)
   Genes: 2069

64. phosphatidylglycerol phosphate phosphatase (n-C14:0), EC 3.1.3.27
   H2O + Phosphatidylglycerophosphate ditetradecanoyl => Phosphate + H+ + Phosphatidylglycerol ditetradecanoyl  (cytosol)
   Genes: 2604

65. Lysophospholipase L1 (2-acylglycerophosphotidate, n-C14:0) (periplasm), EC 3.1.1.5
   H2O + 1-tetradecanoyl-sn-glycerol 3-phosphate <=> H+ + Glycerol-3-phosphate + Myristic acid  (cytosol)
   Genes: 465 or 1262 or 2939

66. isotetradecanoyl-glycerol-3-phosphate O-acyltransferase, EC 2.3.1.15
   Glycerol-3-phosphate + fa1coa => CoA + 1-isotetradecanoyl-sn-glycerol 3-phosphate  (cytosol)
   Genes: 3918

67. myristoyl-glycerol-3-phosphate O-acyltransferase, EC 2.3.1.15
   Glycerol-3-phosphate + Myristoyl-CoA => CoA + 1-tetradecanoyl-sn-glycerol 3-phosphate  (cytosol)
   Genes: 3918

68. glycerol-3-phosphate acyltransferase (C18:1), EC 2.3.1.15
   2 H+ + Glycerol-3-phosphate + Octadecenoyl-ACP => ACP + 1-octadec-11-enoyl-sn-glycerol 3-phosphate  (cytosol)
   Genes: 3918

69. 1-octadec-7-enoyl-sn-glycerol 3-phosphate O-acyltransferase (n-C18:1), EC 2.3.1.51
   H+ + Octadecenoyl-ACP + 1-octadec-11-enoyl-sn-glycerol 3-phosphate => ACP + 1,2-dioctadec-11-enoyl-sn-glycerol 3-phosphate  (cytosol)
   Genes: 3084

70. diacylglycerol kinase (n-C18:1), EC 2.7.1.107
   ATP + 1,2-Diacyl-sn-glycerol dioctadec-11-enoyl <=> ADP + 1,2-dioctadec-11-enoyl-sn-glycerol 3-phosphate  (cytosol)
   Genes: 2042 or 292

71. CDP-diacylglycerol synthetase (n-C18:1), EC 2.7.7.41
   CTP + 1,2-dioctadec-11-enoyl-sn-glycerol 3-phosphate => PPi + H+ + CDP-1,2-dioctadec-11-enoylglycerol  (cytosol)
   Genes: 983

72. Phosphatidylserine syntase (n-C18:1), EC 2.7.8.8
   L-Serine + CDP-1,2-dioctadec-11-enoylglycerol => CMP + 2 H+ + phosphatidylserine dioctadec-11-enoyl  (cytosol)
   Genes: 2578

73. Phosphatidylserine decarboxylase (n-C18:1), EC 4.1.1.65
   2 H+ + phosphatidylserine dioctadec-11-enoyl => CO2 + phosphatidylethanolamine dioctadec-11-enoyl  (cytosol)
   Genes: 480

74. Phosphatidylglycerol synthase (n-C14:1), EC 2.7.8.5
   Glycerol-3-phosphate + CDP-1,2-ditetradec-7-enoylglycerol <=> CMP + Phosphatidylglycerophosphate ditetradec-7-enoyl  (cytosol)
   Genes: 2069

75. phosphatidylglycerol phosphate phosphatase (n-C14:1), EC 3.1.3.27
   H2O + Phosphatidylglycerophosphate ditetradec-7-enoyl => Phosphate + H+ + Phosphatidylglycerol ditetradec-7-enoyl  (cytosol)
   Genes: 2604

76. Lysophospholipase L2 (2-acylglycerophosphotidate, n-C14:0), EC 3.1.1.5
   H2O + 2-tetradecanoyl-sn-glycerol 3-phosphate <=> 2 H+ + Glycerol-3-phosphate + Myristic acid  (cytosol)
   Genes: 465 or 1262 or 2939

77. Glycerophosphodiester phosphodiesterase (Glycerophosphoserine), EC 3.1.4.46
   H2O + Glycerophosphoserine <=> L-Serine + H+ + Glycerol-3-phosphate  (cytosol)
   Genes: 478

78. isohexadecanoyl-CDPdiacylglycerol-serine O-phosphatidyltransferase, EC 2.7.8.8
   L-Serine + CDP-1,2-diisohexadecanoylglycerol => CMP + 2 H+ + Diisohexadecanoylphosphatidylserine  (cytosol)
   Genes: 2578

79. isohexadecanoyl-phosphatidylserine decarboxylase, EC 4.1.1.65
   2 H+ + Diisohexadecanoylphosphatidylserine => CO2 + Diisohexadecanoylphosphatidylethanolamine  (cytosol)
   Genes: 480

80. isotetradecanoyl-CDPdiacylglycerol-serine O-phosphatidyltransferase, EC 2.7.8.8
   L-Serine + CDP-1,2-diisotetradecanoylglycerol => CMP + 2 H+ + Diisotetradecanoylphosphatidylserine  (cytosol)
   Genes: 2578

81. isotetradecanoyl-phosphatidylserine decarboxylase, EC 4.1.1.65
   2 H+ + Diisotetradecanoylphosphatidylserine => CO2 + Diisotetradecanoylphosphatidylethanolamine  (cytosol)
   Genes: 480

82. Phosphatidylserine syntase (n-C16:1), EC 2.7.8.8
   L-Serine + CDP-1,2-dihexadec-9-enoylglycerol => CMP + 2 H+ + phosphatidylserine dihexadec-9-enoyl  (cytosol)
   Genes: 2578

83. Phosphatidylserine decarboxylase (n-C16:1), EC 4.1.1.65
   2 H+ + phosphatidylserine dihexadec-9-enoyl => CO2 + phosphatidylethanolamine dihexadec-9enoyl  (cytosol)
   Genes: 480

84. anteisopentadecanoyl-CDPdiacylglycerol-serine O-phosphatidyltransferase, EC 2.7.8.8
   L-Serine + CDP-1,2-dianteisopentadecanoylglycerol => CMP + 2 H+ + Dianteisopentadecanoylphosphatidylserine  (cytosol)
   Genes: 2578

85. anteisopentadecanoyl-phosphatidylserine decarboxylase, EC 4.1.1.65
   2 H+ + Dianteisopentadecanoylphosphatidylserine => CO2 + Dianteisopentadecanoylphosphatidylethanolamine  (cytosol)
   Genes: 480

86. anteisoheptadecanoyl-CDPdiacylglycerol-serine O-phosphatidyltransferase, EC 2.7.8.8
   L-Serine + CDP-1,2-dianteisoheptadecanoylglycerol => CMP + 2 H+ + Dianteisoheptadecanoylphosphatidylserine  (cytosol)
   Genes: 2578

87. anteisoheptadecanoyl-phosphatidylserine decarboxylase, EC 4.1.1.65
   2 H+ + Dianteisoheptadecanoylphosphatidylserine => CO2 + Dianteisoheptadecanoylphosphatidylethanolamine  (cytosol)
   Genes: 480

88. Phosphatidylserine syntase (n-C18:0), EC 2.7.8.8
   L-Serine + CDP-1,2-dioctadecanoylglycerol => CMP + 2 H+ + phosphatidylserine dioctadecanoyl  (cytosol)
   Genes: 2578

89. Phosphatidylserine decarboxylase (n-C18:0), EC 4.1.1.65
   2 H+ + phosphatidylserine dioctadecanoyl => CO2 + phosphatidylethanolamine dioctadecanoyl  (cytosol)
   Genes: 480

90. Phosphatidylserine syntase (n-C12:0), EC 2.7.8.8
   L-Serine + CDP-1,2-didodecanoylglycerol => CMP + 2 H+ + phosphatidylserine didodecanoyl  (cytosol)
   Genes: 2578

91. Phosphatidylserine decarboxylase (n-C12:0), EC 4.1.1.65
   2 H+ + phosphatidylserine didodecanoyl => CO2 + phosphatidylethanolamine didodecanoyl  (cytosol)
   Genes: 480

92. isopentadecanoyl-CDPdiacylglycerol-serine O-phosphatidyltransferase, EC 2.7.8.8
   L-Serine + CDP-1,2-diisopentadecanoylglycerol => CMP + 2 H+ + Diisopentadecanoylphosphatidylserine  (cytosol)
   Genes: 2578

93. isopentadecanoyl-phosphatidylserine decarboxylase, EC 4.1.1.65
   2 H+ + Diisopentadecanoylphosphatidylserine => CO2 + Diisopentadecanoylphosphatidylethanolamine  (cytosol)
   Genes: 480

94. isoheptadecanoyl-CDPdiacylglycerol-serine O-phosphatidyltransferase, EC 2.7.8.8
   L-Serine + CDP-1,2-diisoheptadecanoylglycerol => CMP + 2 H+ + Diisoheptadecanoylphosphatidylserine  (cytosol)
   Genes: 2578

95. isoheptadecanoyl-phosphatidylserine decarboxylase, EC 4.1.1.65
   2 H+ + Diisoheptadecanoylphosphatidylserine => CO2 + Diisoheptadecanoylphosphatidylethanolamine  (cytosol)
   Genes: 480

96. Phosphatidylserine syntase (n-C14:1), EC 2.7.8.8
   L-Serine + CDP-1,2-ditetradec-7-enoylglycerol => CMP + 2 H+ + phosphatidylserine ditetradec-7-enoyl  (cytosol)
   Genes: 2578

97. Phosphatidylserine decarboxylase (n-C14:1), EC 4.1.1.65
   2 H+ + phosphatidylserine ditetradec-7-enoyl => CO2 + phosphatidylethanolamine ditetradec-7-enoyl  (cytosol)
   Genes: 480

98. Phosphatidylserine syntase (n-C16:0), EC 2.7.8.8
   L-Serine + CDP-1,2-dihexadecanoylglycerol => CMP + 2 H+ + phosphatidylserine dihexadecanoyl  (cytosol)
   Genes: 2578

99. Phosphatidylserine decarboxylase (n-C16:0), EC 4.1.1.65
   2 H+ + phosphatidylserine dihexadecanoyl => CO2 + phosphatidylethanolamine dihexadecanoyl  (cytosol)
   Genes: 480

100. Protein synthesis (B. subtilis)
   0.388589 L-Glutamate + 0.904338 Glycine + 0.759012 L-Alanine + 0.506271 L-Lysine + 0.356206 L-Aspartate + 0.437557 L-Arginine + 0.388589 L-Glutamine + 0.318295 L-Serine + 0.226677 L-Methionine + 0.0837204 L-Tryptophan + 0.274066 L-Phenylalanine + 0.21404 L-Tyrosine + 0.135058 L-Cysteine + 0.665814 L-Leucine + 0.140587 L-Histidine + 0.326983 L-Proline + 0.356206 L-Asparagine + 0.624744 L-Valine + 0.374372 L-Threonine + 0.428869 L-Isoleucine <=> Protein + 7.91 H2O  (cytosol)
   Genes: (2689 and 1182 and 2406 and 5 and 3696 and 2415 and 3614 and 369 and 561 and 3474 and 3476 and 978 and 716 and 3479 and 1541 and 1538 and 3471 and 793 and 1289 and 373 and 1660 and 1540 and 370 and 365 and 792 and 366 and 3090 and 3045 and 1159 and 3482 and 4011 and 3695 and 424 and 368 and 3480 and 2652 and 3473 and 1271 and 367 and 1780 and 51 and 1100 and 372 and 18 and 2655 and 375 and 1268 and 3615 and 3477 and 6 and 1327 and 3478 and 3697 and 3609 and 1572 and 1702 and 3475 and 3467 and 3469 and 1354 and 3546 and 50 and 3610 and 1571 and 3470 and 371 and 2091 and 374 and 560 and 3481) or 994 or 1445 or 3616 or 3613

101. anteisoheptadecanoyl-glycerol-3-phosphate O-acyltransferase, EC 2.3.1.15
   Glycerol-3-phosphate + fa12coa => CoA + 1-anteisoheptadecanoyl-sn-glycerol 3-phosphate  (cytosol)
   Genes: 3918

102. glycerol-3-phosphate: acyl-coa acyltransferase (16:0), EC 2.3.1.15
   H+ + Glycerol-3-phosphate + Palmitoyl-CoA => CoA + 1-hexadecanoyl-sn-glycerol 3-phosphate  (cytosol)
   Genes: 3918

103. anteisoheptadecanoyl-CDPdiacylglycerol:sn-glycerol-3-phosphate 3-phosphatidyltransferase, EC 2.7.8.5
   Glycerol-3-phosphate + CDP-1,2-dianteisoheptadecanoylglycerol <=> CMP + Dianteisoheptadecanoylphosphatidylglycerophosphate  (cytosol)
   Genes: 2069

104. anteisoheptadecanoyl-Phosphatidylglycerophosphate phosphohydrolase, EC 3.1.3.27
   H2O + Dianteisoheptadecanoylphosphatidylglycerophosphate => Phosphate + H+ + Dianteisoheptadecanoylphosphatidylglycerol  (cytosol)
   Genes: 2604

105. isoheptadecanoyl-CDPdiacylglycerol:sn-glycerol-3-phosphate 3-phosphatidyltransferase, EC 2.7.8.5
   Glycerol-3-phosphate + CDP-1,2-diisoheptadecanoylglycerol <=> CMP + Diisoheptadecanoylphosphatidylglycerophosphate  (cytosol)
   Genes: 2069

106. isoheptadecanoyl-Phosphatidylglycerophosphate phosphohydrolase, EC 3.1.3.27
   H2O + Diisoheptadecanoylphosphatidylglycerophosphate => Phosphate + H+ + Diisoheptadecanoylphosphatidylglycerol  (cytosol)
   Genes: 2604

107. glycerol-3-phosphate acyltransferase (C16:0), EC 2.3.1.15
   2 H+ + Glycerol-3-phosphate + Palmitoyl-ACP => ACP + 1-hexadecanoyl-sn-glycerol 3-phosphate  (cytosol)
   Genes: 3918 or 1665

108. Lysophospholipase L1 (2-acylglycerophosphotidate, n-C16:1) (periplasm), EC 3.1.1.5
   H2O + 1-hexadec-9-enoyl-sn-glycerol 3-phosphate <=> 2 H+ + Glycerol-3-phosphate + hexadecenoate  (cytosol)
   Genes: 465 or 1262 or 2939

109. isotetradecanoyl-CDPdiacylglycerol:sn-glycerol-3-phosphate 3-phosphatidyltransferase, EC 2.7.8.5
   Glycerol-3-phosphate + CDP-1,2-diisotetradecanoylglycerol <=> CMP + Diisotetradecanoylphosphatidylglycerophosphate  (cytosol)
   Genes: 2069

110. isotetradecanoyl-Phosphatidylglycerophosphate phosphohydrolase, EC 3.1.3.27
   H2O + Diisotetradecanoylphosphatidylglycerophosphate => Phosphate + H+ + Diisotetradecanoylphosphatidylglycerol  (cytosol)
   Genes: 2604

111. Phosphatidylglycerol synthase (n-C12:0), EC 2.7.8.5
   Glycerol-3-phosphate + CDP-1,2-didodecanoylglycerol <=> CMP + Phosphatidylglycerophosphate didodecanoyl  (cytosol)
   Genes: 2069

112. phosphatidylglycerol phosphate phosphatase (n-C14:0), EC 3.1.3.27
   H2O + Phosphatidylglycerophosphate didodecanoyl => Phosphate + H+ + Phosphatidylglycerol didodecanoyl  (cytosol)
   Genes: 2604

113. Phosphatidylglycerol synthase (n-C16:1), EC 2.7.8.5
   Glycerol-3-phosphate + CDP-1,2-dihexadec-9-enoylglycerol <=> CMP + Phosphatidylglycerophosphate dihexadec-9-enoyl  (cytosol)
   Genes: 2069

114. phosphatidylglycerol phosphate phosphatase (n-C16:1), EC 3.1.3.27
   H2O + Phosphatidylglycerophosphate dihexadec-9-enoyl => Phosphate + H+ + Phosphatidylglycerol dihexadec-9-enoyl  (cytosol)
   Genes: 2604

115. Lysophospholipase L1 (2-acylglycerophosphoglycerol, n-C16:1) (periplasm), EC 3.1.1.5
   H2O + 1-Acyl-sn-glycero-3-phosphoglycerol hexadec-9-enoyl <=> H+ + Glycerophosphoglycerol + hexadecenoate  (cytosol)
   Genes: 465 or 1262 or 2939

116. Glycerophosphodiester phosphodiesterase (Glycerophosphoglycerol), EC 3.1.4.46
   H2O + Glycerophosphoglycerol => H+ + Glycerol-3-phosphate + Glycerol  (cytosol)
   Genes: 478

117. Lysophospholipase L2 (2-acylglycerophosphoglycerol, n-C12:0), EC 3.1.1.5
   H2O + 2-Acyl-sn-glycero-3-phosphoglycerol dodecanoyl <=> H+ + ddca + Glycerophosphoglycerol  (cytosol)
   Genes: 465 or 1262 or 2939

118. Lysophospholipase L1 (2-acylglycerophosphoethanolamine, n-C12:0) (periplasm), EC 3.1.1.5
   H2O + 1-Acyl-sn-glycero-3-phosphoethanolamine dodecanoyl <=> H+ + Glycerophosphoethanolamine + ddca  (cytosol)
   Genes: 465 or 1262 or 2939

119. Lysophospholipase L2 (2-acylglycerophosphoethanolamine, n-C18:1), EC 3.1.1.5
   H2O + 2-Acyl-sn-glycero-3-phosphoethanolamine octadec-11-enoyl <=> H+ + Glycerophosphoethanolamine + octadecenoate  (cytosol)
   Genes: 465 or 1262 or 2939

120. Lysophospholipase L2 (2-acylglycerophosphoethanolamine, n-C18:0), EC 3.1.1.5
   H2O + 2-Acyl-sn-glycero-3-phosphoethanolamine (n-C18:0) <=> H+ + Glycerophosphoethanolamine + ocdca  (cytosol)
   Genes: 465 or 1262 or 2939

121. Lysophospholipase L1 (2-acylglycerophosphoethanolamine, n-C14:0) (periplasm), EC 3.1.1.5
   H2O + 1-Acyl-sn-glycero-3-phosphoethanolamine tetradecanoyl <=> H+ + Glycerophosphoethanolamine + Myristic acid  (cytosol)
   Genes: 465 or 1262 or 2939

122. Lysophospholipase L1 (2-acylglycerophosphoethanolamine, n-C16:0) (periplasm), EC 3.1.1.5
   H2O + 1-Acyl-sn-glycero-3-phosphoethanolamine hexadecanoyl <=> H+ + Palmitate + Glycerophosphoethanolamine  (cytosol)
   Genes: 465 or 1262 or 2939

123. Lysophospholipase L1 (2-acylglycerophosphoglycerol, n-C16:0) (periplasm), EC 3.1.1.5
   H2O + 1-Acyl-sn-glycero-3-phosphoglycerol hexadecanoyl <=> H+ + Palmitate + Glycerophosphoglycerol  (cytosol)
   Genes: 465 or 1262 or 2939

124. Lysophospholipase L1 (2-acylglycerophosphoglycerol, n-C18:0) (periplasm), EC 3.1.1.5
   H2O + 1-Acyl-sn-glycero-3-phosphoglycerol octadecanoyl <=> H+ + ocdca + Glycerophosphoglycerol  (cytosol)
   Genes: 465 or 1262 or 2939

125. Phospholipase A1 (phosphatidate, n-C18:0) (periplasm), EC 3.1.1.32
   H2O + 1,2-dioctadecanoyl-sn-glycerol 3-phosphate <=> H+ + ocdca + 2-octadecanoyl-sn-glycerol 3-phosphate  (cytosol)
   Genes: 2676

126. Lysophospholipase L2 (2-acylglycerophosphoglycerol, n-C18:0), EC 3.1.1.5
   H2O + 2-Acyl-sn-glycero-3-phosphoglycerol octadecanoyl <=> H+ + ocdca + Glycerophosphoglycerol  (cytosol)
   Genes: 465 or 1262 or 2939

127. Lysophospholipase L1 (2-acylglycerophosphoglycerol, n-C14:1) (periplasm), EC 3.1.1.5
   H2O + 1-Acyl-sn-glycero-3-phosphoglycerol tetradec-7-enoyl <=> H+ + Glycerophosphoglycerol + tetradecenoate  (cytosol)
   Genes: 465 or 1262 or 2939

128. Lysophospholipase L2 (2-acylglycerophosphoglycerol, n-C14:0), EC 3.1.1.5
   H2O + 2-Acyl-sn-glycero-3-phosphoglycerol tetradecanoyl <=> H+ + Glycerophosphoglycerol + Myristic acid  (cytosol)
   Genes: 465 or 1262 or 2939

129. Lysophospholipase L2 (2-acylglycerophosphoglycerol, n-C18:1), EC 3.1.1.5
   H2O + 2-Acyl-sn-glycero-3-phosphoglycerol octadec-11-enoyl <=> H+ + Glycerophosphoglycerol + octadecenoate  (cytosol)
   Genes: 465 or 1262 or 2939

130. Lysophospholipase L1 (2-acylglycerophosphoglycerol, n-C12:0) (periplasm), EC 3.1.1.5
   H2O + 1-Acyl-sn-glycero-3-phosphoglycerol dodecanoyl <=> H+ + ddca + Glycerophosphoglycerol  (cytosol)
   Genes: 465 or 1262 or 2939

131. Lysophospholipase L1 (2-acylglycerophosphoglycerol, n-C14:0) (periplasm), EC 3.1.1.5
   H2O + 1-Acyl-sn-glycero-3-phosphoglycerol tetradecanoyl <=> H+ + Glycerophosphoglycerol + Myristic acid  (cytosol)
   Genes: 465 or 1262 or 2939

132. Lysophospholipase L1 (2-acylglycerophosphoglycerol, n-C18:1) (periplasm), EC 3.1.1.5
   H2O + 1-Acyl-sn-glycero-3-phosphoglycerol octadec-11-enoyl <=> H+ + Glycerophosphoglycerol + octadecenoate  (cytosol)
   Genes: 465 or 1262 or 2939

133. Lysophospholipase L2 (2-acylglycerophosphoglycerol, n-C16:1), EC 3.1.1.5
   H2O + 2-Acyl-sn-glycero-3-phosphoglycerol hexadec-9-enoyl <=> H+ + Glycerophosphoglycerol + hexadecenoate  (cytosol)
   Genes: 465 or 1262 or 2939

134. fatty-acid--CoA ligase (hexadecenoate), peroxisomal
   ATP + CoA + hexadecenoate => PPi + AMP + Hexadecenoyl-CoA  (cytosol)
   Genes: 2502 or 3251 or 2279 or 2454 or 744 or 2455 or 781

135. Lysophospholipase L2 (2-acylglycerophosphoethanolamine, n-C16:1), EC 3.1.1.5
   H2O + 2-Acyl-sn-glycero-3-phosphoethanolamine hexadec-9-enoyl <=> H+ + Glycerophosphoethanolamine + hexadecenoate  (cytosol)
   Genes: 465 or 1262 or 2939

136. Lysophospholipase L1 (2-acylglycerophosphoethanolamine, n-C14:1) (periplasm), EC 3.1.1.5
   H2O + 1-Acyl-sn-glycero-3-phosphoethanolamine tetradec-7-enoyl <=> H+ + Glycerophosphoethanolamine + tetradecenoate  (cytosol)
   Genes: 465 or 1262 or 2939

137. fatty-acid--CoA ligase (octadecenoate)
   ATP + CoA + octadecenoate => PPi + AMP + Octadecenoyl-CoA  (cytosol)
   Genes: 2502 or 3251 or 2279 or 2454 or 744 or 2455 or 781

138. aminopeptidase, EC 3.4.13.18
   H2O + gly-asp-L <=> Glycine + L-Aspartate  (cytosol)
   Genes: 1614 or 1614 or 3567 or 2371 or 1948 or 977 or 3092 or 3178

139. Gly-Phe aminopeptidase, EC 3.4.11.2
   H2O + Gly-Phe <=> Glycine + L-Phenylalanine  (cytosol)
   Genes: 1614 or 1614 or 3567 or 2371 or 1948 or 977 or 3092 or 3178

140. aminopeptidase, EC 3.4.13.18
   H2O + L-alanylglycine <=> Glycine + L-Alanine  (cytosol)
   Genes: 1614 or 1614 or 3567 or 2371 or 1948 or 977 or 3092 or 3178

141. Gly-Try aminopeptidase, EC 3.4.11.2
   H2O + Gly-Tyr <=> Glycine + L-Tyrosine  (cytosol)
   Genes: 1614 or 1614 or 3567 or 2371 or 1948 or 977 or 3092 or 3178

142. aminopeptidase, EC 3.4.13.18
   H2O + Gly-Gln <=> Glycine + L-Glutamine  (cytosol)
   Genes: 1614 or 1614 or 3567 or 2371 or 1948 or 977 or 3092 or 3178

143. Gly-Cys aminopeptidase, EC 3.4.11.2
   H2O + Gly-Cys <=> Glycine + L-Cysteine  (cytosol)
   Genes: 1614 or 1614 or 3567 or 2371 or 1948 or 977 or 3092 or 3178

144. methionyl aminopeptidase
   H2O + gly-glu-L <=> L-Glutamate + Glycine  (cytosol)
   Genes: 1614 or 1614 or 3567 or 2371 or 1948 or 977 or 3092 or 3178

145. 10-Formyltetrahydrofolate:L-glutamate ligase (ADP-forming), EC 6.3.2.12, 6.3.2.17
   ATP + L-Glutamate + 10-Formyltetrahydrofolate => ADP + Phosphate + H+ + 10-Formyl-THF-L-glutamate  (cytosol)
   Genes: 2442 and 2442

146. methionyl aminopeptidase
   H2O + ala-L-glu-L <=> L-Glutamate + L-Alanine  (cytosol)
   Genes: 1614 or 1614 or 3567 or 2371 or 1948 or 977 or 3092 or 3178

147. gamma-glutamyltranspeptidase family protein, EC 2.3.2.2
   L-Glutamate + H+ + L-3-Cyanoalanine => H2O + CO2 + gamma-Glutamyl-3-aminopropiononitrile  (cytosol)
   Genes: 521 or 1529 or 2173 or 402

148. diamine:2-oxoglutarate aminotransferase, EC 2.6.1.29
   2-Oxoglutarate + alpha,omega-Diamine <=> L-Glutamate + omega-Aminoaldehyde  (cytosol)

149. methionyl aminopeptidase
   H2O + ala-L-Thr-L <=> L-Alanine + L-Threonine  (cytosol)
   Genes: 1614 or 1614 or 3567 or 2371 or 1948 or 977 or 3092 or 3178

150. aminopeptidase, EC 3.4.13.18
   H2O + Ala-Gln <=> L-Alanine + L-Glutamine  (cytosol)
   Genes: 1614 or 1614 or 3567 or 2371 or 1948 or 977 or 3092 or 3178

151. aminopeptidase, EC 3.4.13.18
   H2O + ala-L-asp-L <=> L-Alanine + L-Aspartate  (cytosol)
   Genes: 1614 or 1614 or 3567 or 2371 or 1948 or 977 or 3092 or 3178

152. aminopeptidase, EC 3.4.13.18
   H2O + Ala-His <=> L-Alanine + L-Histidine  (cytosol)
   Genes: 1614 or 1614 or 3567 or 2371 or 1948 or 977 or 3092 or 3178